1496.17314.PATRIC.KEGGprot.bhi (csbl/cdifficile_diet_interactions): Biosynthesis of unsaturated fatty acids
Organism: an organism or community that the file does not name
11 reactions and 5 genes.
The model file names no subsystems; reactions are grouped by the subsystem or pathway that their identifiers have in BiGG, VMH, KEGG or MetaCyc, so a group may be only a fragment of its pathway.
Gene identifiers with a prefix, such as rst:ATY39_10555, appear to be sequence matches in KEGG and can belong to other species.

reaction | equation | compartment | EC | gene rule | PMID
rxn11714_c: rxn11714 | (5Z,8Z,11Z,14Z,17Z)-Icosapentaenoyl-CoA + H2O -> Eicosapentaenoic acid + CoA + H+ | cytosol | 3.1.2.2 | rst:ATY39_10555 | -
rxn11717_c: rxn11717 | 8,11,14-Icosatrienoyl-CoA + H2O -> 8,11,14-Icosatrienoate + CoA + H+ | cytosol | 3.1.2.2 | rst:ATY39_10555 | -
rxn25713_c: Arachidoyl-Coa Hydrolase | Icosanoyl-CoA + H2O -> Arachidic acid + CoA + H+ | cytosol | 3.1.2.2 | rst:ATY39_10555 | -
rxn33702_c: Oleoyl-CoA hydrolase | Oleoyl-CoA + H2O -> Oleate + CoA + H+ | cytosol | 3.1.2.-, 3.1.2.2 | rst:ATY39_10555 | -
rxn11713_c: rxn11713 | alpha-Linolenoyl-CoA + H2O -> Linolenate + CoA + H+ | cytosol | 3.1.2.2 | rst:ATY39_10555 | -
rxn25709_c: Stearoyl-CoA hydrolase | strcoa + H2O -> ocdca + CoA + H+ | cytosol | 3.1.2.2 | rst:ATY39_10555 | -
rxn11715_c: rxn11715 | (4Z,7Z,10Z,13Z,16Z,19Z)-Docosahexaenoyl-CoA + H2O -> Docosahexaenoic acid + CoA + H+ | cytosol | 3.1.2.2 | rst:ATY39_10555 | -
rxn37686_c: LINOLEOYL-RXN | Linoleoyl-CoA + H2O -> Linoleate + CoA + H+ | cytosol | 3.1.2.-, 3.1.2.2 | rst:ATY39_10555 | -
rxn11716_c: rxn11716 | gamma-Linolenoyl-CoA + H2O -> Gamolenic acid + CoA + H+ | cytosol | 3.1.2.2 | rst:ATY39_10555 | -
rxn33728_c: R08183 | Arachidonyl-CoA + H2O -> Arachidonate + CoA + H+ | cytosol | 3.1.2.2 | rst:ATY39_10555 | -
rxn07573_c: rxn07573 | 3-Oxostearoyl-CoA + NADPH + H+ <-> 3-Hydroxystearoyl-CoA + NADP | cytosol | 1.1.1.- | cdf:CD630_11820 or cdf:CD630_25770 or bhy:BHWA1_00910 or dwd:DSCW_59070 | -